NT5038 (franciscozorrilla/melanie_screen_GEMs): Transport, Outer Membrane
Organism: an organism or community that the file does not name
6 reactions and 1 gene.
The model file names no subsystems; reactions are grouped by the subsystem or pathway that their identifiers have in BiGG, VMH, KEGG or MetaCyc, so a group may be only a fragment of its pathway.

reaction | equation | compartment | EC | gene rule | PMID
1,4-alpha-D-glucan transport via diffusion (extracellular to periplasm) irreversible | 1,4-alpha-D-glucan [extracellular space] -> 1,4-alpha-D-glucan [periplasm] | several | 2.4.1.161 | - | -
4-hydroxybenzaldehyde transport via diffusion (extracellular to periplasm) | 4-Hydroxybenzaldehyde [extracellular space] <-> 4-Hydroxybenzaldehyde [periplasm] | several | - | - | -
Benzaldehyde transport via diffusion (Extra-organism to periplasm) | Benzaldehyde [periplasm] <-> Benzaldehyde [extracellular space] | several | - | - | -
4-hydroxyphenylacetate transport via diffusion (extracellular to periplasm) | 4-Hydroxyphenylacetate [extracellular space] <-> 4-Hydroxyphenylacetate [periplasm] | several | - | NZ_LR793266_1_507 | -
Maltohexaose transport via diffusion (extracellular to periplasm) irreversible | Maltohexaose [extracellular space] -> Maltohexaose [periplasm] | several | - | - | -
Protoheme transport irreversible out via diffusion (periplasm to extracellular) | Protoheme [periplasm] -> Protoheme [extracellular space] | several | - | - | -